D-arabinose degradation V in Limosilactobacillus reuteri
Subsystem of I49 (AGStecher/OMM12-Resource), a genome-scale metabolic model of Limosilactobacillus reuteri. It holds 26 reactions and 7 genes.

reaction | equation | compartment | EC | gene rule | PMID
rxn00763_c0: Glycerol:NAD+ oxidoreductase | NAD + Glycerol ⇌ H+ + NADH + D-Glyceraldehyde | cytosol | 1.1.1.1 | QQR13880_1 or QQR13989_1 or QQR14394_1 or QQR15113_1 or QQR15284_1 or QQR15514_1 | -
rxn00765_c0: Glycerol:NADP+ oxidoreductase | NADP + Glycerol ⇌ H+ + NADPH + D-Glyceraldehyde | cytosol | 1.1.1.2 | QQR13880_1 or QQR13989_1 or QQR14039_1 or QQR14394_1 or QQR15113_1 or QQR15284_1 or QQR15514_1 | -
rxn01043_c0: Xylitol:NADP+ oxidoreductase | NADP + Xylitol ⇌ H+ + NADPH + Xylose | cytosol | 1.1.1.21, 1.1.1.139 | QQR13880_1 or QQR13989_1 or QQR14394_1 or QQR15113_1 or QQR15514_1 | -
rxn01290_c0: L-Arabitol:NAD+ 1-oxidoreductase | NAD + L-Lyxitol ⇌ H+ + NADH + L-Arabinose | cytosol | 1.1.1.21, 1.1.1.139 | QQR13880_1 or QQR13989_1 or QQR14394_1 or QQR15113_1 or QQR15514_1 | -
rxn01291_c0: L-Arabitol:NADP+ 1-oxidoreductase | NADP + L-Lyxitol ⇌ H+ + NADPH + L-Arabinose | cytosol | 1.1.1.21, 1.1.1.139 | QQR13880_1 or QQR13989_1 or QQR14394_1 or QQR15113_1 or QQR15514_1 | -
rxn01310_c0: D-Glucitol:NADP+ 1-oxidoreductase | NADP + Sorbitol ⇌ H+ + D-Glucose + NADPH | cytosol | 1.1.1.21, 1.1.1.139 | QQR13880_1 or QQR13989_1 or QQR14394_1 or QQR15113_1 or QQR15514_1 | -
rxn01879_c0: Propane-1,2-diol:NAD+ 1-oxidoreductase | NADP + 1,2-Propanediol ⇌ H+ + NADPH + Lactaldehyde | cytosol | 1.1.1.21, 1.1.1.139 | QQR13880_1 or QQR13989_1 or QQR14394_1 or QQR15113_1 or QQR15514_1 | -
rxn01835_c0: Lactaldehyde:NAD+ 1-oxidoreductase | NAD + Lactaldehyde ⇌ H+ + NADH + 2-Oxopropanal | cytosol | 1.1.1.21, 1.1.1.139 | QQR13880_1 or QQR13989_1 or QQR14394_1 or QQR15113_1 or QQR15514_1 | -
rxn01831_c0: (R)-Lactaldehyde:NAD+ oxidoreductase | NAD + D-Lactaldehyde ⇌ H+ + NADH + 2-Oxopropanal | cytosol | 1.1.1.21, 1.1.1.139 | QQR13880_1 or QQR13989_1 or QQR14394_1 or QQR15113_1 or QQR15514_1 | -
rxn15341_c0: Lactaldehyde:NAD+ 1-oxidoreductase | NAD + L-Lactaldehyde ⇌ H+ + NADH + 2-Oxopropanal | cytosol | 1.1.1.21, 1.1.1.139 | QQR13880_1 or QQR13989_1 or QQR14394_1 or QQR15113_1 or QQR15514_1 | -
rxn06252_c0: Alditol:NAD+ 1-oxidoreductase | NAD + Alditol ⇌ H+ + NADH + Aldose | cytosol | 1.1.1.21, 1.1.1.139 | QQR13880_1 or QQR13989_1 or QQR14394_1 or QQR15113_1 or QQR15514_1 | -
rxn06253_c0: Alditol:NADP+ 1-oxidoreductase | NADP + Alditol ⇌ H+ + NADPH + Aldose | cytosol | 1.1.1.21, 1.1.1.139 | QQR13880_1 or QQR13989_1 or QQR14394_1 or QQR15113_1 or QQR15514_1 | -
rxn11551_c0: galactitol:NAD+ 1-oxidoreductase | H+ + NADH + Galactose ⇌ NAD + Dulcose | cytosol | 1.1.1.21, 1.1.1.139 | QQR13880_1 or QQR13989_1 or QQR14394_1 or QQR15113_1 or QQR15514_1 | -
rxn11552_c0: galactitol:NADP+ 1-oxidoreductase | H+ + NADPH + Galactose ⇌ NADP + Dulcose | cytosol | 1.1.1.21, 1.1.1.139 | QQR13880_1 or QQR13989_1 or QQR14394_1 or QQR15113_1 or QQR15514_1 | -
rxn15122_c0: galactitol:NAD+ 1-oxidoreductase | H+ + NADH + beta D-Galactose ⇌ NAD + Dulcose | cytosol | 1.1.1.21, 1.1.1.139 | QQR13880_1 or QQR13989_1 or QQR14394_1 or QQR15113_1 or QQR15514_1 | -
rxn15123_c0: galactitol:NAD+ 1-oxidoreductase | H+ + NADH + alpha-D-Galactose ⇌ NAD + Dulcose | cytosol | 1.1.1.21, 1.1.1.139 | QQR13880_1 or QQR13989_1 or QQR14394_1 or QQR15113_1 or QQR15514_1 | -
rxn15126_c0: galactitol:NADP+ 1-oxidoreductase | H+ + NADPH + beta D-Galactose ⇌ NADP + Dulcose | cytosol | 1.1.1.21, 1.1.1.139 | QQR13880_1 or QQR13989_1 or QQR14394_1 or QQR15113_1 or QQR15514_1 | -
rxn15127_c0: galactitol:NADP+ 1-oxidoreductase | H+ + NADPH + alpha-D-Galactose ⇌ NADP + Dulcose | cytosol | 1.1.1.21, 1.1.1.139 | QQR13880_1 or QQR13989_1 or QQR14394_1 or QQR15113_1 or QQR15514_1 | -
rxn15189_c0: xylitol:NADP+ oxidoreductase | NADP + Xylitol ⇌ H+ + NADPH + alpha-D-Xylose | cytosol | 1.1.1.21, 1.1.1.139 | QQR13880_1 or QQR13989_1 or QQR14394_1 or QQR15113_1 or QQR15514_1 | -
rxn15190_c0: xylitol:NADP+ oxidoreductase | NADP + Xylitol ⇌ H+ + NADPH + beta-D-Xylose | cytosol | 1.1.1.21, 1.1.1.139 | QQR13880_1 or QQR13989_1 or QQR14394_1 or QQR15113_1 or QQR15514_1 | -
rxn15238_c0: L-Arabitol:NAD+ 1-oxidoreductase | NAD + L-Lyxitol ⇌ H+ + NADH + beta-L-Arabinose | cytosol | 1.1.1.21, 1.1.1.139 | QQR13880_1 or QQR13989_1 or QQR14394_1 or QQR15113_1 or QQR15514_1 | -
rxn15240_c0: L-Arabitol:NADP+ 1-oxidoreductase | NADP + L-Lyxitol ⇌ H+ + NADPH + beta-L-Arabinose | cytosol | 1.1.1.21, 1.1.1.139 | QQR13880_1 or QQR13989_1 or QQR14394_1 or QQR15113_1 or QQR15514_1 | -
rxn15239_c0: L-Arabitol:NAD+ 1-oxidoreductase | NAD + L-Lyxitol ⇌ H+ + NADH + alpha-L-Arabinose | cytosol | 1.1.1.21, 1.1.1.139 | QQR13880_1 or QQR13989_1 or QQR14394_1 or QQR15113_1 or QQR15514_1 | -
rxn15241_c0: L-Arabitol:NADP+ 1-oxidoreductase | NADP + L-Lyxitol ⇌ H+ + NADPH + alpha-L-Arabinose | cytosol | 1.1.1.21, 1.1.1.139 | QQR13880_1 or QQR13989_1 or QQR14394_1 or QQR15113_1 or QQR15514_1 | -
rxn15345_c0: Propane-1,2-diol:NAD+ 1-oxidoreductase | NADP + (2S)-propane-1,2-diol ⇌ H+ + NADPH + L-Lactaldehyde | cytosol | 1.1.1.21, 1.1.1.139 | QQR13880_1 or QQR13989_1 or QQR14394_1 or QQR15113_1 or QQR15514_1 | -
rxn15346_c0: Propane-1,2-diol:NAD+ 1-oxidoreductase | NADP + (R)-1,2-Propanediol ⇌ H+ + NADPH + D-Lactaldehyde | cytosol | 1.1.1.21, 1.1.1.139 | QQR13880_1 or QQR13989_1 or QQR14394_1 or QQR15113_1 or QQR15514_1 | -